Atrazine degradation in Lactobacillus acetotolerans
Subsystem of Lactobacillus acetotolerans strain UBA5470 (Tjmoutinho/Lactobacillus), a genome-scale metabolic model of Lactobacillus acetotolerans. It holds 4 reactions and 2 genes.
The model file names no subsystems; reactions are grouped by the subsystem or pathway that their identifiers have in BiGG, VMH, KEGG or MetaCyc, so a group may be only a fragment of its pathway.

1. rxn04779, EC 3.5.4.-
   H2O + H+ + Cyromazine <-> NH3 + N-Cyclopropylammeline  (cytosol)
   Genes: 1600_._26_._peg_._612

2. rxn04780, EC 3.5.4.-
   H2O + H+ + N-Cyclopropylammeline <-> NH3 + N-Cyclopropylammelide  (cytosol)
   Genes: 1600_._26_._peg_._612

3. rxn04781, EC 3.5.4.-
   H2O + H+ + N-Cyclopropylammelide <-> Cyanuric acid + Cyclopropylamine  (cytosol)
   Genes: 1600_._26_._peg_._612

4. biuret amidohydrolase, EC 3.5.1.84
   H2O + Biuret <-> NH3 + Allophanate  (cytosol)
   Genes: 1600_._26_._peg_._1215

Genes: 1600_._26_._peg_._612, 1600_._26_._peg_._1215